Candidatus_Phaeomarinobacter_ectocarpi (AuReMe/HoloInteract): fatty acid salvage
Organism: an organism or community that the file does not name
6 reactions and 31 genes.
The model file names no subsystems; reactions are grouped by the subsystem or pathway that their identifiers have in BiGG, VMH, KEGG or MetaCyc, so a group may be only a fragment of its pathway.

1. fatty-acid--CoA ligase (decanoate), peroxisomal
   decanoate + ATP + coenzyme A => decanoyl-CoA + AMP + diphosphate  (cytosol)
   Genes: (BSI__Pflu_U_BE1__k141_173029_288) or (BSI__Pflu_U_BE1__k141_62218_881)

2. decanoyl-CoA dehydrogenase
   decanoyl-CoA + an oxidized electron-transfer flavoprotein + H+ => (2E)-dec-2-enoyl-CoA + a reduced electron-transfer flavoprotein  (cytosol)
   Genes: (BSI__Pflu_U_BE1__k141_101439_8) or (BSI__Pflu_U_BE1__k141_101439_562) or (BSI__Pflu_U_BE1__k141_101439_581) or (BSI__Pflu_U_BE1__k141_62218_147) or (BSI__Pflu_U_BE1__k141_62218_393) or (BSI__Pflu_U_BE1__k141_173029_48) or (BSI__Pflu_U_BE1__k141_101439_535) or (BSI__Pflu_U_BE1__k141_101439_536) or (BSI__Pflu_U_BE1__k141_62218_832) or (BSI__Pflu_U_BE1__k141_101439_471) or (BSI__Pflu_U_BE1__k141_62218_985) or (BSI__Pflu_U_BE1__k141_62218_831) or (BSI__Pflu_U_BE1__k141_62218_788)

3. (S)-Hydroxydecanoyl-CoA hydro-lyase
   (2E)-dec-2-enoyl-CoA + H2O => (S)-3-hydroxydecanoyl-CoA  (cytosol)
   Genes: (BSI__Pflu_U_BE1__k141_153500_126) or (BSI__Pflu_U_BE1__k141_62218_148) or (BSI__Pflu_U_BE1__k141_173029_229) or (BSI__Pflu_U_BE1__k141_101439_5) or (BSI__Pflu_U_BE1__k141_173029_128) or (BSI__Pflu_U_BE1__k141_101439_538) or (BSI__Pflu_U_BE1__k141_153500_366) or (BSI__Pflu_U_BE1__k141_101439_176) or (BSI__Pflu_U_BE1__k141_101439_548) or (BSI__Pflu_U_BE1__k141_153500_41) or (BSI__Pflu_U_BE1__k141_153500_202) or (BSI__Pflu_U_BE1__k141_153500_540) or (BSI__Pflu_U_BE1__k141_153500_133) or (BSI__Pflu_U_BE1__k141_153500_246)

4. (S)-Hydroxydecanoyl-CoA:NAD+ oxidoreductase
   (S)-3-hydroxydecanoyl-CoA + NAD+ => 3-oxodecanoyl-CoA + NADH + H+  (cytosol)
   Genes: BSI__Pflu_U_BE1__k141_101439_538

5. acetyl-CoA C-acyltransferase
   3-oxodecanoyl-CoA + coenzyme A => octanoyl-CoA + acetyl-CoA  (cytosol)
   Genes: BSI__Pflu_U_BE1__k141_101439_537

6. octanoyl-CoA:malonyl-[acyl-carrier protein] C-heptanoyltransferase (decarboxylating, CoA-forming)
   octanoyl-CoA + a malonyl-[acp] + H+ => a 3-oxodecanoyl-[acp] + CO2 + coenzyme A  (cytosol)
   Genes: BSI__Pflu_U_BE1__k141_62218_1010